AGORA2 Acinetobacter baumannii NIPH 1362: Fatty acid synthesis
Organism: Acinetobacter baumannii NIPH 1362
131 reactions and 27 genes.

1. 10-methyl-trans-undec-2-enoyl-ACPNAD+ oxidoreductase (A-specific) (EAR10M11x), EC 1.3.1.9
   10-methyl-trans-undec-2-enoyl-ACP + H+ + NADH -> 10-methyl-undecanoyl-ACP + NAD+  (cytosol)
   Genes: F982_RS16310
   MetaNetX MNXR27722

2. 10-methyl-undecanoyl-ACPmalonyl-[acyl-carrier-protein] C-acyltransferase (decarboxylating) (3OAS10M11), EC 2.3.1.41
   10-methyl-undecanoyl-ACP + H+ + Malonyl-[acyl-carrier protein] -> 12-methyl-3-oxo-tridecanoyl-ACP + acyl carrier protein + CO2  (cytosol)
   Genes: unknown gene and F982_RS13145
   MetaNetX MNXR47572

3. 12-methyl-3-oxo-tridecanoyl-ACPNADP+ oxidoreductase (3OAR12M13), EC 1.1.1.100
   12-methyl-3-oxo-tridecanoyl-ACP + H+ + NADPH <-> 12-methyl-3-hydroxy-tridecanoyl-ACP + NADP+  (cytosol)
   Genes: F982_RS15120 or F982_RS14405 or F982_RS14340 or F982_RS07985 or F982_RS09365
   MetaNetX MNXR27700

4. Fatty-acyl-ACP synthase (n-C14:0ACP), reversed (FAS140ACPrev)
   acyl carrier protein + CO2 + H2O + Myristoyl-ACP (n-C14:0ACP) + 2 NADP+ -> Dodecanoyl-ACP (n-C12:0ACP) + 3 H+ + Malonyl-[acyl-carrier protein] + 2 NADPH  (cytosol)
   MetaNetX MNXR55397

5. 3-oxoacyl-[acyl-carrier-protein] synthase (n-C14:0) (3OAS140), EC 2.3.1.41
   Dodecanoyl-ACP (n-C12:0ACP) + H+ + Malonyl-[acyl-carrier protein] -> 3-Oxotetradecanoyl-[acyl-carrier protein] + acyl carrier protein + CO2  (cytosol)
   Genes: (F982_RS13145 and unknown gene) or (F982_RS18460 or F982_RS14915)
   MetaNetX MNXR81382

6. 3-oxoacyl-[acyl-carrier-protein] reductase (n-C14:0) (3OAR140), EC 1.1.1.100
   3-Oxotetradecanoyl-[acyl-carrier protein] + H+ + NADPH <-> (R)-3-Hydroxytetradecanoyl-[acyl-carrier protein] + NADP+  (cytosol)
   Genes: F982_RS15120 or F982_RS14405 or F982_RS07985 or F982_RS14340 or F982_RS09365
   MetaNetX MNXR68185

7. 3-hydroxyacyl-[acyl-carrier-protein] dehydratase (n-C14:0) (3HAD140), EC 4.2.1.59
   (R)-3-Hydroxytetradecanoyl-[acyl-carrier protein] -> H2O + trans-Tetradec-2-enoyl-[acyl-carrier protein]  (cytosol)
   MetaNetX MNXR68170

8. enoyl-[acyl-carrier-protein] reductase (NADH) (n-C14:0) (EAR140x), EC 1.3.1.9
   H+ + NADH + trans-Tetradec-2-enoyl-[acyl-carrier protein] -> Myristoyl-ACP (n-C14:0ACP) + NAD+  (cytosol)
   Genes: F982_RS16310
   MetaNetX MNXR68773

9. 3-oxoacyl-[acyl-carrier-protein] synthase (n-C16:0) (3OAS160), EC 2.3.1.41
   H+ + Malonyl-[acyl-carrier protein] + Myristoyl-ACP (n-C14:0ACP) -> 3-Oxohexadecanoyl-[acyl-carrier protein] + acyl carrier protein + CO2  (cytosol)
   Genes: (unknown gene and F982_RS13145) or (F982_RS18460 or F982_RS14915)
   MetaNetX MNXR81383

10. 3-oxoacyl-[acyl-carrier-protein] reductase (n-C16:0) (3OAR160), EC 1.1.1.100
   3-Oxohexadecanoyl-[acyl-carrier protein] + H+ + NADPH <-> R-3-hydroxypalmitoyl-[acyl-carrier protein] + NADP+  (cytosol)
   Genes: F982_RS14340 or F982_RS07985 or F982_RS09365 or F982_RS15120 or F982_RS14405
   MetaNetX MNXR68186

11. 3-oxoacyl-[acyl-carrier-protein] synthase (n-C10:0) (3OAS100), EC 2.3.1.41
   H+ + Malonyl-[acyl-carrier protein] + Octanoyl-ACP (n-C8:0ACP) -> 3-Oxodecanoyl-[acyl-carrier protein] + acyl carrier protein + CO2  (cytosol)
   Genes: (unknown gene and F982_RS13145) or (F982_RS18460 or F982_RS14915)
   MetaNetX MNXR81380

12. 3-oxoacyl-[acyl-carrier-protein] reductase (n-C10:0) (3OAR100), EC 1.1.1.100
   3-Oxodecanoyl-[acyl-carrier protein] + H+ + NADPH <-> (R)-3-Hydroxydecanoyl-[acyl-carrier protein] + NADP+  (cytosol)
   Genes: F982_RS09365 or F982_RS14340 or F982_RS07985 or F982_RS14405 or F982_RS15120
   MetaNetX MNXR68183

13. 3-hydroxyacyl-[acyl-carrier-protein] dehydratase (n-C10:0) (3HAD100), EC 4.2.1.59
   (R)-3-Hydroxydecanoyl-[acyl-carrier protein] -> H2O + trans-Dec-2-enoyl-[acyl-carrier protein]  (cytosol)
   MetaNetX MNXR68167

14. enoyl-[acyl-carrier-protein] reductase (NADH) (n-C10:0) (EAR100x), EC 1.3.1.9
   H+ + NADH + trans-Dec-2-enoyl-[acyl-carrier protein] -> Decanoyl-ACP (n-C10:0ACP) + NAD+  (cytosol)
   Genes: F982_RS16310
   MetaNetX MNXR68768

15. 3-oxoacyl-[acyl-carrier-protein] synthase (n-C12:0) (3OAS120), EC 2.3.1.41
   Decanoyl-ACP (n-C10:0ACP) + H+ + Malonyl-[acyl-carrier protein] -> 3-Oxododecanoyl-[acyl-carrier protein] + acyl carrier protein + CO2  (cytosol)
   Genes: (unknown gene and F982_RS13145) or (F982_RS14915 or F982_RS18460)
   MetaNetX MNXR81381

16. 3-oxoacyl-[acyl-carrier-protein] reductase (n-C12:0) (3OAR120), EC 1.1.1.100
   3-Oxododecanoyl-[acyl-carrier protein] + H+ + NADPH <-> (R)-3-Hydroxydodecanoyl-[acyl-carrier protein] + NADP+  (cytosol)
   Genes: F982_RS14405 or F982_RS15120 or F982_RS09365 or F982_RS14340 or F982_RS07985
   MetaNetX MNXR68184

17. 3-hydroxyacyl-[acyl-carrier-protein] dehydratase (n-C12:0) (3HAD120), EC 4.2.1.59
   (R)-3-Hydroxydodecanoyl-[acyl-carrier protein] -> H2O + trans-Dodec-2-enoyl-[acyl-carrier protein]  (cytosol)
   MetaNetX MNXR68168

18. enoyl-[acyl-carrier-protein] reductase (NADH) (n-C12:0) (EAR120x), EC 1.3.1.9
   H+ + NADH + trans-Dodec-2-enoyl-[acyl-carrier protein] -> Dodecanoyl-ACP (n-C12:0ACP) + NAD+  (cytosol)
   Genes: F982_RS16310
   MetaNetX MNXR68770

19. 10-methyl-dodecanoyl-ACPmalonyl-[acyl-carrier-protein] C-acyltransferase (decarboxylating) (3OAS10M12), EC 2.3.1.41
   10-methyl-dodecanoyl-ACP + H+ + Malonyl-[acyl-carrier protein] -> 12-methyl-3-oxo-tetra-decanoyl-ACP + acyl carrier protein + CO2  (cytosol)
   Genes: F982_RS13145 and unknown gene
   MetaNetX MNXR47558

20. 12-methyl-3-oxo-tetra-decanoyl-ACPNADP+ oxidoreductase (3OAR12M14), EC 1.1.1.100
   12-methyl-3-oxo-tetra-decanoyl-ACP + H+ + NADPH <-> 12-methyl-3-hydroxy-tetra-decanoyl-ACP + NADP+  (cytosol)
   Genes: F982_RS14340 or F982_RS07985 or F982_RS09365 or F982_RS15120 or F982_RS14405
   MetaNetX MNXR27650

21. 12-methyl-3-hydroxy-tetra-decanoyl-ACP hydro-lyase (3HAD12M14), EC 4.2.1.59
   12-methyl-3-hydroxy-tetra-decanoyl-ACP -> 12-methyl-trans-tetra-dec-2-enoyl-ACP + H2O  (cytosol)
   MetaNetX MNXR27651

22. 12-methyl-trans-tetra-dec-2-enoyl-ACPNAD+ oxidoreductase (A-specific) (EAR12M14x), EC 1.3.1.9
   12-methyl-trans-tetra-dec-2-enoyl-ACP + H+ + NADH -> 12-methyl-tetra-decanoyl-ACP + NAD+  (cytosol)
   Genes: F982_RS16310
   MetaNetX MNXR27711

23. 12-methyl-tetra-decanoyl-ACPmalonyl-[acyl-carrier-protein] C-acyltransferase (decarboxylating) (3OAS12M14), EC 2.3.1.41
   12-methyl-tetra-decanoyl-ACP + H+ + Malonyl-[acyl-carrier protein] -> 14-methyl-3-oxo-hexa-decanoyl-ACP + acyl carrier protein + CO2  (cytosol)
   Genes: F982_RS13145 and unknown gene
   MetaNetX MNXR47559

24. 14-methyl-3-oxo-hexa-decanoyl-ACPNADP+ oxidoreductase (3OAR14M16), EC 1.1.1.100
   14-methyl-3-oxo-hexa-decanoyl-ACP + H+ + NADPH <-> 14-methyl-3-hydroxy-hexa-decanoyl-ACP + NADP+  (cytosol)
   Genes: F982_RS14405 or F982_RS15120 or F982_RS09365 or F982_RS14340 or F982_RS07985
   MetaNetX MNXR27654

25. 14-methyl-3-hydroxy-hexa-decanoyl-ACP hydro-lyase (3HAD14M16), EC 4.2.1.59
   14-methyl-3-hydroxy-hexa-decanoyl-ACP -> 14-methyl-trans-hexa-dec-2-enoyl-ACP + H2O  (cytosol)
   MetaNetX MNXR27655

26. 14-methyl-trans-hexa-dec-2-enoyl-ACPNAD+ oxidoreductase (A-specific) (EAR14M16x), EC 1.3.1.9
   14-methyl-trans-hexa-dec-2-enoyl-ACP + H+ + NADH -> 14-methyl-hexa-decanoyl-ACP + NAD+  (cytosol)
   Genes: F982_RS16310
   MetaNetX MNXR27712

27. 11-methyl-dodecanoyl-ACPmalonyl-[acyl-carrier-protein] C-acyltransferase (decarboxylating) (3OAS11M12), EC 2.3.1.41
   11-methyl-dodecanoyl-ACP + H+ + Malonyl-[acyl-carrier protein] -> 13-methyl-3-oxo-tetra-decanoyl-ACP + acyl carrier protein + CO2  (cytosol)
   Genes: unknown gene and F982_RS13145
   MetaNetX MNXR47565

28. 13-methyl-3-oxo-tetra-decanoyl-ACPNADP+ oxidoreductase (3OAR13M14), EC 1.1.1.100
   13-methyl-3-oxo-tetra-decanoyl-ACP + H+ + NADPH <-> 13-methyl-3-hydroxy-tetra-decanoyl-ACP + NADP+  (cytosol)
   Genes: F982_RS07985 or F982_RS14340 or F982_RS09365 or F982_RS15120 or F982_RS14405
   MetaNetX MNXR27675

29. 13-methyl-3-hydroxy-tetra-decanoyl-ACP hydro-lyase (3HAD13M14), EC 4.2.1.59
   13-methyl-3-hydroxy-tetra-decanoyl-ACP -> 13-methyl-trans-tetra-dec-2-enoyl-ACP + H2O  (cytosol)
   MetaNetX MNXR27676

30. 13-methyl-trans-tetra-dec-2-enoyl-ACPNAD+ oxidoreductase (A-specific) (EAR13M14x), EC 1.3.1.9
   13-methyl-trans-tetra-dec-2-enoyl-ACP + H+ + NADH -> 13-methyl-tetra-decanoyl-ACP + NAD+  (cytosol)
   Genes: F982_RS16310
   MetaNetX MNXR27717

31. 13-methyl-tetra-decanoyl-ACPmalonyl-[acyl-carrier-protein] C-acyltransferase (decarboxylating) (3OAS13M14), EC 2.3.1.41
   13-methyl-tetra-decanoyl-ACP + H+ + Malonyl-[acyl-carrier protein] -> 15-methyl-3-oxo-hexa-decanoyl-ACP + acyl carrier protein + CO2  (cytosol)
   Genes: F982_RS13145 and unknown gene
   MetaNetX MNXR47566

32. 15-methyl-3-oxo-hexa-decanoyl-ACPNADP+ oxidoreductase (3OAR15M16), EC 1.1.1.100
   15-methyl-3-oxo-hexa-decanoyl-ACP + H+ + NADPH <-> 15-methyl-3-hydroxy-hexa-decanoyl-ACP + NADP+  (cytosol)
   Genes: F982_RS14405 or F982_RS15120 or F982_RS09365 or F982_RS07985 or F982_RS14340
   MetaNetX MNXR27679

33. 15-methyl-3-hydroxy-hexa-decanoyl-ACP hydro-lyase (3HAD15M16), EC 4.2.1.59
   15-methyl-3-hydroxy-hexa-decanoyl-ACP -> 15-methyl-trans-hexa-dec-2-enoyl-ACP + H2O  (cytosol)
   MetaNetX MNXR27680

34. 15-methyl-trans-hexa-dec-2-enoyl-ACPNAD+ oxidoreductase (A-specific) (EAR15M16x), EC 1.3.1.9
   15-methyl-trans-hexa-dec-2-enoyl-ACP + H+ + NADH -> 15-methyl-hexa-decanoyl-ACP + NAD+  (cytosol)
   Genes: F982_RS16310
   MetaNetX MNXR27718

35. 12-methyl-tridecanoyl-ACPmalonyl-[acyl-carrier-protein] C-acyltransferase (decarboxylating) (3OAS12M13), EC 2.3.1.41
   12-methyl-tridecanoyl-ACP + H+ + Malonyl-[acyl-carrier protein] -> 14-methyl-3-oxo-pentadecanoyl-ACP + acyl carrier protein + CO2  (cytosol)
   Genes: unknown gene and F982_RS13145
   MetaNetX MNXR47573

36. 14-methyl-3-oxo-pentadecanoyl-ACPNADP+ oxidoreductase (3OAR14M15), EC 1.1.1.100
   14-methyl-3-oxo-pentadecanoyl-ACP + H+ + NADPH <-> 14-methyl-3-hydroxy-pentadecanoyl-ACP + NADP+  (cytosol)
   Genes: F982_RS15120 or F982_RS14405 or F982_RS14340 or F982_RS07985 or F982_RS09365
   MetaNetX MNXR27704

37. 3-oxoacyl-[acyl-carrier-protein] synthase (n-C18:0) (3OAS180), EC 2.3.1.41
   H+ + Malonyl-[acyl-carrier protein] + Palmitoyl-ACP (n-C16:0ACP) -> 3-Oxooctadecanoyl-[acyl-carrier protein] + acyl carrier protein + CO2  (cytosol)
   Genes: F982_RS13145 and unknown gene
   MetaNetX MNXR79893

38. 3-oxoacyl-[acyl-carrier-protein] reductase (n-C18:0) (3OAR180), EC 1.1.1.100
   3-Oxooctadecanoyl-[acyl-carrier protein] + H+ + NADPH <-> (R)-3-Hydroxyoctadecanoyl-[acyl-carrier protein] + NADP+  (cytosol)
   Genes: F982_RS15120 or F982_RS14405 or F982_RS14340 or F982_RS07985 or F982_RS09365
   MetaNetX MNXR27735

39. 3-hydroxyacyl-[acyl-carrier-protein] dehydratase (n-C18:0) (3HAD180), EC 4.2.1.59
   (R)-3-Hydroxyoctadecanoyl-[acyl-carrier protein] -> H2O + trans-octadec-2-enoyl-[acyl-carrier protein]  (cytosol)
   MetaNetX MNXR27736

40. enoyl-[acyl-carrier-protein] reductase (NADH) (n-C18:0) (EAR180x), EC 1.3.1.9
   H+ + NADH + trans-octadec-2-enoyl-[acyl-carrier protein] -> NAD+ + Octadecanoyl-ACP (n-C18:0ACP)  (cytosol)
   Genes: F982_RS16310
   MetaNetX MNXR27738

41. 2-methylpropionyl-ACPmalonyl-[acyl-carrier-protein] C-acyltransferase (decarboxylating) (3OAS2M3), EC 2.3.1.41
   2-methylpropionyl-ACP,isobutyryl-ACP + H+ + Malonyl-[acyl-carrier protein] -> 4-methyl-3-oxo-pentanoyl-ACP + acyl carrier protein + CO2  (cytosol)
   Genes: unknown gene and F982_RS13145
   MetaNetX MNXR47568

42. 4-methyl-3-oxo-pentanoyl-ACPNADP+ oxidoreductase (3OAR4M5), EC 1.1.1.100
   4-methyl-3-oxo-pentanoyl-ACP + H+ + NADPH <-> 4-methyl-3-hydroxy-pentanoyl-ACP + NADP+  (cytosol)
   Genes: F982_RS14340 or F982_RS07985 or F982_RS09365 or F982_RS15120 or F982_RS14405
   MetaNetX MNXR27684

43. 3-methylbutanoyl-ACPmalonyl-[acyl-carrier-protein] C-acyltransferase (decarboxylating) (3OAS3M4), EC 2.3.1.41
   3-methylbutanoyl-ACP,isovaleryl-ACP + H+ + Malonyl-[acyl-carrier protein] -> 5-methyl-3-oxo-hexanoyl-ACP + acyl carrier protein + CO2  (cytosol)
   Genes: unknown gene and F982_RS13145
   MetaNetX MNXR47561

44. 5-methyl-3-oxo-hexanoyl-ACPNADP+ oxidoreductase (3OAR5M6), EC 1.1.1.100
   5-methyl-3-oxo-hexanoyl-ACP + H+ + NADPH <-> 5-methyl-3-hydroxy-hexanoyl-ACP + NADP+  (cytosol)
   Genes: F982_RS14405 or F982_RS15120 or F982_RS09365 or F982_RS14340 or F982_RS07985
   MetaNetX MNXR27659

45. 5-methyl-3-hydroxy-hexanoyl-ACP hydro-lyase (3HAD5M6), EC 4.2.1.59
   5-methyl-3-hydroxy-hexanoyl-ACP -> 5-methyl-trans-hex-2-enoyl-ACP + H2O  (cytosol)
   MetaNetX MNXR27660

46. 5-methyl-trans-hex-2-enoyl-ACPNAD+ oxidoreductase (A-specific) (EAR5M6x), EC 1.3.1.9
   5-methyl-trans-hex-2-enoyl-ACP + H+ + NADH -> 5-methyl-hexanoyl-ACP + NAD+  (cytosol)
   Genes: F982_RS16310
   MetaNetX MNXR27713

47. 5-methyl-hexanoyl-ACPmalonyl-[acyl-carrier-protein] C-acyltransferase (decarboxylating) (3OAS5M6), EC 2.3.1.41
   5-methyl-hexanoyl-ACP + H+ + Malonyl-[acyl-carrier protein] -> 7-methyl-3-oxo-octanoyl-ACP + acyl carrier protein + CO2  (cytosol)
   Genes: unknown gene and F982_RS13145
   MetaNetX MNXR47562

48. 7-methyl-3-oxo-octanoyl-ACPNADP+ oxidoreductase (3OAR7M8), EC 1.1.1.100
   7-methyl-3-oxo-octanoyl-ACP + H+ + NADPH <-> 7-methyl-3-hydroxy-octanoyl-ACP + NADP+  (cytosol)
   Genes: F982_RS14405 or F982_RS15120 or F982_RS09365 or F982_RS07985 or F982_RS14340
   MetaNetX MNXR27663

49. 7-methyl-3-hydroxy-octanoyl-ACP hydro-lyase (3HAD7M8), EC 4.2.1.59
   7-methyl-3-hydroxy-octanoyl-ACP -> 7-methyl-trans-oct-2-enoyl-ACP + H2O  (cytosol)
   MetaNetX MNXR27664

50. 7-methyl-trans-oct-2-enoyl-ACPNAD+ oxidoreductase (A-specific) (EAR7M8x), EC 1.3.1.9
   7-methyl-trans-oct-2-enoyl-ACP + H+ + NADH -> 7-methyl-octanoyl-ACP + NAD+  (cytosol)
   Genes: F982_RS16310
   MetaNetX MNXR27714

51. 7-methyl-octanoyl-ACPmalonyl-[acyl-carrier-protein] C-acyltransferase (decarboxylating) (3OAS7M8), EC 2.3.1.41
   7-methyl-octanoyl-ACP + H+ + Malonyl-[acyl-carrier protein] -> 9-methyl-3-oxo-decanoyl-ACP + acyl carrier protein + CO2  (cytosol)
   Genes: unknown gene and F982_RS13145
   MetaNetX MNXR47563

52. 9-methyl-3-oxo-decanoyl-ACPNADP+ oxidoreductase (3OAR9M10), EC 1.1.1.100
   9-methyl-3-oxo-decanoyl-ACP + H+ + NADPH <-> 9-methyl-3-hydroxy-decanoyl-ACP + NADP+  (cytosol)
   Genes: F982_RS14405 or F982_RS15120 or F982_RS14340 or F982_RS07985 or F982_RS09365
   MetaNetX MNXR27667

53. 9-methyl-3-hydroxy-decanoyl-ACP hydro-lyase (3HAD9M10), EC 4.2.1.59
   9-methyl-3-hydroxy-decanoyl-ACP -> 9-methyl-trans-dec-2-enoyl-ACP + H2O  (cytosol)
   MetaNetX MNXR27668

54. 9-methyl-trans-dec-2-enoyl-ACPNAD+ oxidoreductase (A-specific) (EAR9M10x), EC 1.3.1.9
   9-methyl-trans-dec-2-enoyl-ACP + H+ + NADH -> 9-methyl-decanoyl-ACP + NAD+  (cytosol)
   Genes: F982_RS16310
   MetaNetX MNXR27715

55. 9-methyl-decanoyl-ACPmalonyl-[acyl-carrier-protein] C-acyltransferase (decarboxylating) (3OAS9M10), EC 2.3.1.41
   9-methyl-decanoyl-ACP + H+ + Malonyl-[acyl-carrier protein] -> 11-methyl-3-oxo-dodecanoyl-ACP + acyl carrier protein + CO2  (cytosol)
   Genes: unknown gene and F982_RS13145
   MetaNetX MNXR47564

56. 11-methyl-3-oxo-dodecanoyl-ACPNADP+ oxidoreductase (3OAR11M12), EC 1.1.1.100
   11-methyl-3-oxo-dodecanoyl-ACP + H+ + NADPH <-> 11-methyl-3-hydroxy-dodecanoyl-ACP + NADP+  (cytosol)
   Genes: F982_RS09365 or F982_RS14340 or F982_RS07985 or F982_RS15120 or F982_RS14405
   MetaNetX MNXR27671

57. 11-methyl-3-hydroxy-dodecanoyl-ACP hydro-lyase (3HAD11M12), EC 4.2.1.59
   11-methyl-3-hydroxy-dodecanoyl-ACP -> 11-methyl-trans-dodec-2-enoyl-ACP + H2O  (cytosol)
   MetaNetX MNXR27672

58. 11-methyl-trans-dodec-2-enoyl-ACPNAD+ oxidoreductase (A-specific) (EAR11M12x), EC 1.3.1.9
   11-methyl-trans-dodec-2-enoyl-ACP + H+ + NADH -> 11-methyl-dodecanoyl-ACP + NAD+  (cytosol)
   Genes: F982_RS16310
   MetaNetX MNXR27716

59. 4-methyl-3-oxo-hexanoyl-ACPmalonyl-[acyl-carrier-protein] C-acyltransferase (decarboxylating) (3OAS4M3O6), EC 2.3.1.41
   2-methylbutanoyl-ACP,2-methylbutyryl-ACP + H+ + Malonyl-[acyl-carrier protein] -> 4-methyl-3-oxo-hexanoyl-ACP + acyl carrier protein + CO2  (cytosol)
   Genes: F982_RS13145 and unknown gene
   MetaNetX MNXR47554

60. 4-methyl-3-oxo-hexanoyl-ACPNADP+ oxidoreductase (3OAR4M6), EC 1.1.1.100
   4-methyl-3-oxo-hexanoyl-ACP + H+ + NADPH <-> 4-methyl-3-hydroxy-hexanoyl-ACP + NADP+  (cytosol)
   Genes: F982_RS14405 or F982_RS15120 or F982_RS14340 or F982_RS07985 or F982_RS09365
   MetaNetX MNXR27634

61. 4-methyl-3-hydroxy-hexanoyl-ACP hydro-lyase (3HAD4M6), EC 4.2.1.59
   4-methyl-3-hydroxy-hexanoyl-ACP -> 4-methyl-trans-hex-2-enoyl-ACP + H2O  (cytosol)
   MetaNetX MNXR27635

62. 4-methyl-trans-hex-2-enoyl-ACPNAD+ oxidoreductase (A-specific) (EAR4M6x), EC 1.3.1.9
   4-methyl-trans-hex-2-enoyl-ACP + H+ + NADH -> 4-methyl-hexanoyl-ACP + NAD+  (cytosol)
   Genes: F982_RS16310
   MetaNetX MNXR27707

63. 4-methyl-hexanoyl-ACPmalonyl-[acyl-carrier-protein] C-acyltransferase (decarboxylating) (3OAS4M6), EC 2.3.1.41
   4-methyl-hexanoyl-ACP + H+ + Malonyl-[acyl-carrier protein] -> 6-methyl-3-oxo-octanoyl-ACP + acyl carrier protein + CO2  (cytosol)
   Genes: F982_RS13145 and unknown gene
   MetaNetX MNXR47555

64. 6-methyl-3-oxo-octanoyl-ACPNADP+ oxidoreductase (3OAR6M8), EC 1.1.1.100
   6-methyl-3-oxo-octanoyl-ACP + H+ + NADPH <-> 6-methyl-3-hydroxy-octanoyl-ACP + NADP+  (cytosol)
   Genes: F982_RS15120 or F982_RS14405 or F982_RS09365 or F982_RS14340 or F982_RS07985
   MetaNetX MNXR27638

65. 6-methyl-3-hydroxy-octanoyl-ACP hydro-lyase (3HAD6M8), EC 4.2.1.59
   6-methyl-3-hydroxy-octanoyl-ACP -> 6-methyl-trans-oct-2-enoyl-ACP + H2O  (cytosol)
   MetaNetX MNXR27639

66. 6-methyl-trans-oct-2-enoyl-ACPNAD+ oxidoreductase (A-specific) (EAR6M8x), EC 1.3.1.9
   6-methyl-trans-oct-2-enoyl-ACP + H+ + NADH -> 6-methyl-octanoyl-ACP + NAD+  (cytosol)
   Genes: F982_RS16310
   MetaNetX MNXR27708

67. 6-methyl-octanoyl-ACPmalonyl-[acyl-carrier-protein] C-acyltransferase (decarboxylating) (3OAS6M8), EC 2.3.1.41
   6-methyl-octanoyl-ACP + H+ + Malonyl-[acyl-carrier protein] -> 8-methyl-3-oxo-decanoyl-ACP + acyl carrier protein + CO2  (cytosol)
   Genes: unknown gene and F982_RS13145
   MetaNetX MNXR47556

68. 8-methyl-3-oxo-decanoyl-ACPNADP+ oxidoreductase (3OAR8M10), EC 1.1.1.100
   8-methyl-3-oxo-decanoyl-ACP + H+ + NADPH <-> 8-methyl-3-hydroxy-decanoyl-ACP + NADP+  (cytosol)
   Genes: F982_RS15120 or F982_RS14405 or F982_RS14340 or F982_RS07985 or F982_RS09365
   MetaNetX MNXR27642

69. 8-methyl-3-hydroxy-decanoyl-ACP hydro-lyase (3HAD8M10), EC 4.2.1.59
   8-methyl-3-hydroxy-decanoyl-ACP -> 8-methyl-trans-dec-2-enoyl-ACP + H2O  (cytosol)
   MetaNetX MNXR27643

70. 8-methyl-trans-dec-2-enoyl-ACPNAD+ oxidoreductase (A-specific) (EAR8M10x), EC 1.3.1.9
   8-methyl-trans-dec-2-enoyl-ACP + H+ + NADH -> 8-methyl-decanoyl-ACP + NAD+  (cytosol)
   Genes: F982_RS16310
   MetaNetX MNXR27709

71. 8-methyl-decanoyl-ACPmalonyl-[acyl-carrier-protein] C-acyltransferase (decarboxylating) (3OAS8M10), EC 2.3.1.41
   8-methyl-decanoyl-ACP + H+ + Malonyl-[acyl-carrier protein] -> 10-methyl-3-oxo-dodecanoyl-ACP + acyl carrier protein + CO2  (cytosol)
   Genes: unknown gene and F982_RS13145
   MetaNetX MNXR47557

72. 10-methyl-3-oxo-dodecanoyl-ACPNADP+ oxidoreductase (3OAR10M12), EC 1.1.1.100
   10-methyl-3-oxo-dodecanoyl-ACP + H+ + NADPH <-> 10-methyl-3-hydroxy-dodecanoyl-ACP + NADP+  (cytosol)
   Genes: F982_RS09365 or F982_RS07985 or F982_RS14340 or F982_RS14405 or F982_RS15120
   MetaNetX MNXR27646

73. 10-methyl-3-hydroxy-dodecanoyl-ACP hydro-lyase (3HAD10M12), EC 4.2.1.59
   10-methyl-3-hydroxy-dodecanoyl-ACP -> 10-methyl-trans-dodec-2-enoyl-ACP + H2O  (cytosol)
   MetaNetX MNXR27647

74. 10-methyl-trans-dodec-2-enoyl-ACPNAD+ oxidoreductase (A-specific) (EAR10M12x), EC 1.3.1.9
   10-methyl-trans-dodec-2-enoyl-ACP + H+ + NADH -> 10-methyl-dodecanoyl-ACP + NAD+  (cytosol)
   Genes: F982_RS16310
   MetaNetX MNXR27710

75. 4-methyl-pentanoyl-ACPmalonyl-[acyl-carrier-protein] C-acyltransferase (decarboxylating) (3OAS4M5), EC 2.3.1.41
   4-methyl-pentanoyl-ACP + H+ + Malonyl-[acyl-carrier protein] -> 6-methyl-3-oxo-heptanoyl-ACP + acyl carrier protein + CO2  (cytosol)
   Genes: F982_RS13145 and unknown gene
   MetaNetX MNXR47569

76. 6-methyl-3-oxo-heptanoyl-ACPNADP+ oxidoreductase (3OAR6M7), EC 1.1.1.100
   6-methyl-3-oxo-heptanoyl-ACP + H+ + NADPH <-> 6-methyl-3-hydroxy-heptanoyl-ACP + NADP+  (cytosol)
   Genes: F982_RS14340 or F982_RS07985 or F982_RS09365 or F982_RS15120 or F982_RS14405
   MetaNetX MNXR27688

77. 3-oxoacyl-[acyl-carrier-protein] synthase (n-C6:0) (3OAS60), EC 2.3.1.41
   Butyryl-ACP (n-C4:0ACP) + H+ + Malonyl-[acyl-carrier protein] -> 3-Oxohexanoyl-[acyl-carrier protein] + acyl carrier protein + CO2  (cytosol)
   Genes: (unknown gene and F982_RS13145) or (F982_RS18460 or F982_RS14915)
   MetaNetX MNXR81385

78. 3-oxoacyl-[acyl-carrier-protein] reductase (n-C6:0) (3OAR60), EC 1.1.1.100
   3-Oxohexanoyl-[acyl-carrier protein] + H+ + NADPH <-> (R)-3-Hydroxyhexanoyl-[acyl-carrier protein] + NADP+  (cytosol)
   Genes: F982_RS15120 or F982_RS14405 or F982_RS14340 or F982_RS07985 or F982_RS09365
   MetaNetX MNXR68190

79. 3-hydroxyacyl-[acyl-carrier-protein] dehydratase (n-C6:0) (3HAD60), EC 4.2.1.59
   (R)-3-Hydroxyhexanoyl-[acyl-carrier protein] -> H2O + trans-Hex-2-enoyl-[acyl-carrier protein]  (cytosol)
   MetaNetX MNXR68177

80. enoyl-[acyl-carrier-protein] reductase (NADH) (n-C6:0) (EAR60x), EC 1.3.1.9
   H+ + NADH + trans-Hex-2-enoyl-[acyl-carrier protein] -> Hexanoyl-ACP (n-C6:0ACP) + NAD+  (cytosol)
   Genes: F982_RS16310
   MetaNetX MNXR68780

81. 3-oxoacyl-[acyl-carrier-protein] synthase (n-C8:0) (3OAS80), EC 2.3.1.41
   H+ + Hexanoyl-ACP (n-C6:0ACP) + Malonyl-[acyl-carrier protein] -> 3-Oxooctanoyl-[acyl-carrier protein] + acyl carrier protein + CO2  (cytosol)
   Genes: (unknown gene and F982_RS13145) or (F982_RS14915 or F982_RS18460)
   MetaNetX MNXR81386

82. 3-oxoacyl-[acyl-carrier-protein] reductase (n-C8:0) (3OAR80), EC 1.1.1.100
   3-Oxooctanoyl-[acyl-carrier protein] + H+ + NADPH <-> (R)-3-Hydroxyoctanoyl-[acyl-carrier protein] + NADP+  (cytosol)
   Genes: F982_RS14405 or F982_RS15120 or F982_RS07985 or F982_RS14340 or F982_RS09365
   MetaNetX MNXR68191

83. 3-hydroxyacyl-[acyl-carrier-protein] dehydratase (n-C8:0) (3HAD80), EC 4.2.1.59
   (R)-3-Hydroxyoctanoyl-[acyl-carrier protein] -> H2O + trans-Oct-2-enoyl-[acyl-carrier protein]  (cytosol)
   MetaNetX MNXR68178

84. enoyl-[acyl-carrier-protein] reductase (NADH) (n-C8:0) (EAR80x), EC 1.3.1.9
   H+ + NADH + trans-Oct-2-enoyl-[acyl-carrier protein] -> NAD+ + Octanoyl-ACP (n-C8:0ACP)  (cytosol)
   Genes: F982_RS16310
   MetaNetX MNXR68782

85. 6-methyl-heptanoyl-ACPmalonyl-[acyl-carrier-protein] C-acyltransferase (decarboxylating) (3OAS6M7), EC 2.3.1.41
   6-methyl-heptanoyl-ACP + H+ + Malonyl-[acyl-carrier protein] -> 8-methyl-3-oxo-nonanoyl-ACP + acyl carrier protein + CO2  (cytosol)
   Genes: F982_RS13145 and unknown gene
   MetaNetX MNXR47570

86. 8-methyl-3-oxo-nonanoyl-ACPNADP+ oxidoreductase (3OAR8M9), EC 1.1.1.100
   8-methyl-3-oxo-nonanoyl-ACP + H+ + NADPH <-> 8-methyl-3-hydroxy-nonanoyl-ACP + NADP+  (cytosol)
   Genes: F982_RS14405 or F982_RS15120 or F982_RS09365 or F982_RS07985 or F982_RS14340
   MetaNetX MNXR27692

87. 8-methyl-nonanoyl-ACPmalonyl-[acyl-carrier-protein] C-acyltransferase (decarboxylating) (3OAS8M9), EC 2.3.1.41
   8-methyl-nonanoyl-ACP + H+ + Malonyl-[acyl-carrier protein] -> 10-methyl-3-oxo-undecanoyl-ACP + acyl carrier protein + CO2  (cytosol)
   Genes: F982_RS13145 and unknown gene
   MetaNetX MNXR47571

88. 10-methyl-3-oxo-undecanoyl-ACPNADP+ oxidoreductase (3OAR10M11), EC 1.1.1.100
   10-methyl-3-oxo-undecanoyl-ACP + H+ + NADPH <-> 10-methyl-3-hydroxy-undecanoyl-ACP + NADP+  (cytosol)
   Genes: F982_RS15120 or F982_RS14405 or F982_RS07985 or F982_RS14340 or F982_RS09365
   MetaNetX MNXR27696

89. beta-ketoacyl-ACP synthase (KAS14), EC 2.3.1.41
   Acetyl-ACP + H+ + Malonyl-[acyl-carrier protein] -> acyl carrier protein + Acetoacetyl-ACP + CO2  (cytosol)
   Genes: (unknown gene and F982_RS13145) or (F982_RS14915 or F982_RS18460)
   MetaNetX MNXR83172

90. 3-oxoacyl-[acyl-carrier-protein] reductase (n-C4:0) (3OAR40), EC 1.1.1.100
   Acetoacetyl-ACP + H+ + NADPH <-> (3R)-3-Hydroxyacyl-[acyl-carrier protein] + NADP+  (cytosol)
   Genes: F982_RS14405 or F982_RS15120 or F982_RS09365 or F982_RS14340 or F982_RS07985
   MetaNetX MNXR74285

91. 3-hydroxyacyl-[acyl-carrier-protein] dehydratase (n-C4:0) (3HAD40), EC 4.2.1.59
   (3R)-3-Hydroxyacyl-[acyl-carrier protein] -> But-2-enoyl-[acyl-carrier protein] + H2O  (cytosol)
   MetaNetX MNXR71008

92. enoyl-[acyl-carrier-protein] reductase (NADH) (n-C4:0) (EAR40x), EC 1.3.1.9
   But-2-enoyl-[acyl-carrier protein] + H+ + NADH -> Butyryl-ACP (n-C4:0ACP) + NAD+  (cytosol)
   Genes: F982_RS16310

93. 12-methyl-trans-tridec-2-enoyl-ACPNAD+ oxidoreductase (A-specific) (EAR12M13x), EC 1.3.1.9
   12-methyl-trans-tridec-2-enoyl-ACP + H+ + NADH -> 12-methyl-tridecanoyl-ACP + NAD+  (cytosol)
   Genes: F982_RS16310
   MetaNetX MNXR27723

94. 14-methyl-trans-pentadec-2-enoyl-ACPNAD+ oxidoreductase (A-specific) (EAR14M15x), EC 1.3.1.9
   14-methyl-trans-pentadec-2-enoyl-ACP + H+ + NADH -> 14-methyl-pentadecanoyl-ACP + NAD+  (cytosol)
   Genes: F982_RS16310
   MetaNetX MNXR27724

95. enoyl-[acyl-carrier-protein] reductase (NADH) (n-C16:0) (EAR160x), EC 1.3.1.9
   H+ + NADH + trans-Hexadec-2-enoyl-[acyl-carrier protein] -> NAD+ + Palmitoyl-ACP (n-C16:0ACP)  (cytosol)
   Genes: F982_RS16310
   MetaNetX MNXR74372

96. 4-methyl-trans-pent-2-enoyl-ACPNAD+ oxidoreductase (A-specific) (EAR4M5x), EC 1.3.1.9
   4-methyl-trans-pent-2-enoyl-ACP + H+ + NADH -> 4-methyl-pentanoyl-ACP + NAD+  (cytosol)
   Genes: F982_RS16310
   MetaNetX MNXR27719

97. 6-methyl-trans-hept-2-enoyl-ACPNAD+ oxidoreductase (A-specific) (EAR6M7x), EC 1.3.1.9
   6-methyl-trans-hept-2-enoyl-ACP + H+ + NADH -> 6-methyl-heptanoyl-ACP + NAD+  (cytosol)
   Genes: F982_RS16310
   MetaNetX MNXR27720

98. 8-methyl-trans-non-2-enoyl-ACPNAD+ oxidoreductase (A-specific) (EAR8M9x), EC 1.3.1.9
   8-methyl-trans-non-2-enoyl-ACP + H+ + NADH -> 8-methyl-nonanoyl-ACP + NAD+  (cytosol)
   Genes: F982_RS16310
   MetaNetX MNXR27721

99. 3-hydroxyacyl-CoA dehydratase (3-hydroxyisobutyryl-CoA) (ECOAH12), EC 4.2.1.17
   2-Methylprop-2-enoyl-CoA + H2O -> (S)-3-Hydroxyisobutyryl-CoA  (cytosol)
   Genes: F982_RS05210 or F982_RS14470 or F982_RS17430 or F982_RS12220 or F982_RS16135 or F982_RS18355
   MetaNetX MNXR32870

100. 2-Methylprop-2-enoyl-CoA (2-Methylbut-2-enoyl-CoA) (ECOAH9), EC 4.2.1.17
   2-methylcrotonoyl-CoA(4-) + H2O <-> (2S,3S)-3-hydroxy-2-methylbutanoyl-CoA(4-)  (cytosol)
   Genes: (F982_RS18355 or F982_RS16135 or F982_RS12220 or F982_RS17430 or F982_RS14470 or F982_RS05210) or F982_RS19765
   MetaNetX MNXR1873

101. 3-hydroxyacyl-CoA dehydrogenase (2-Methylacetoacetyl-CoA) (HACD9), EC 1.1.1.35
   (2S,3S)-3-hydroxy-2-methylbutanoyl-CoA(4-) + NAD+ <-> 2-methylacetoacetyl-CoA(4-) + H+ + NADH  (cytosol)
   Genes: F982_RS19765 and (F982_RS12825 or F982_RS19765 or F982_RS17430 or F982_RS07535)
   MetaNetX MNXR2909

102. Fatty-Acid- Coenzyme A Ligase (Tetradecanoate) (FACOAL140i), EC 6.2.1.3
   ATP + CoA + tetradecanoate (n-C14:0) -> AMP + Diphosphate + Tetradecanoyl-CoA (n-C14:0CoA)  (cytosol)
   Genes: F982_RS17905 or F982_RS12095 or F982_RS16970

103. C160 Fatty Acid Activation (FACOAL160i), EC 6.2.1.3
   ATP + CoA + Hexadecanoate (n-C16:0) -> AMP + Palmitoyl-CoA (n-C16:0CoA) + Diphosphate  (cytosol)
   Genes: F982_RS17905 or F982_RS16970 or F982_RS12095

104. Fatty-Acid- Coenzyme A Ligase (Hexadecenoate) (FACOAL161)
   ATP + CoA + Hexadecenoate (n-C16:1) <-> AMP + Hexadecenoyl-CoA (n-C16:1CoA) + Diphosphate  (cytosol)
   Genes: F982_RS16970 or F982_RS12095 or F982_RS17905
   MetaNetX MNXR99156

105. C180 Fatty Acid Activation (FACOAL180i), EC 6.2.1.3
   ATP + CoA + octadecanoate (n-C18:0) -> AMP + Diphosphate + Stearoyl-CoA (n-C18:0CoA)  (cytosol)
   Genes: F982_RS12095 or F982_RS16970 or F982_RS17905

106. C181 Fatty Acid Activation (FACOAL181i), EC 6.2.1.3
   ATP + CoA + octadecenoate (n-C18:1) -> AMP + Octadecenoyl-CoA (n-C18:1CoA) + Diphosphate  (cytosol)
   Genes: F982_RS16970 or F982_RS12095 or F982_RS17905

107. fatty-acid--CoA ligase (ANTEISO15) (FACOALAI15), EC 6.2.1.3
   ATP + CoA + Fatty acid (Anteiso-C15:0) <-> fa4coa,Anteiso-C15:0 CoA Anteisopentadecanoyl-CoA + AMP + Diphosphate  (cytosol)
   Genes: F982_RS17905 or F982_RS12095 or F982_RS16970
   MetaNetX MNXR27602

108. fatty-acid--CoA ligase (ANTEISO17) (FACOALAI17), EC 6.2.1.3
   ATP + CoA + Fatty acid (Anteiso-C17:0) <-> fa12coa,Anteiso-C17:0 CoA Anteisoheptadecanoyl-CoA + AMP + Diphosphate  (cytosol)
   Genes: F982_RS17905 or F982_RS16970 or F982_RS12095
   MetaNetX MNXR27605

109. fatty-acid--CoA ligase (ISO14) (FACOALI14), EC 6.2.1.3
   ATP + CoA + Fatty acid (Iso-C14:0) <-> AMP + fa1coa,Iso-C14:0 CoA Isotetradecanoyl-CoA + Diphosphate  (cytosol)
   Genes: F982_RS17905 or F982_RS16970 or F982_RS12095
   MetaNetX MNXR27601

110. fatty-acid--CoA ligase (ISO15) (FACOALI15), EC 6.2.1.3
   ATP + CoA + Fatty acid (Iso-C15:0) <-> AMP + fa3coa,Iso-C15:0 CoA Isopentadecanoyl-CoA + Diphosphate  (cytosol)
   Genes: F982_RS16970 or F982_RS12095 or F982_RS17905
   MetaNetX MNXR27603

111. fatty-acid--CoA ligase (ISO16) (FACOALI16), EC 6.2.1.3
   ATP + CoA + Fatty acid (iso-C16:0) <-> AMP + fa6coa,Iso-C16:0 CoA Isohexadecanoyl-CoA + Diphosphate  (cytosol)
   Genes: F982_RS16970 or F982_RS12095 or F982_RS17905
   MetaNetX MNXR27604

112. fatty-acid--CoA ligase (ISO17) (FACOALI17), EC 6.2.1.3
   ATP + CoA + Fatty acid (Iso-C17:0) <-> AMP + fa11coa, Iso-C17:0 CoA Isoheptadecanoyl-CoA + Diphosphate  (cytosol)
   Genes: F982_RS12095 or F982_RS16970 or F982_RS17905
   MetaNetX MNXR27606

113. 3-hydroxyacyl-CoA dehydrogenase (acetoacetyl-CoA) (HACD1), EC 1.1.1.35
   Acetoacetyl-CoA + H+ + NADH <-> (S)-3-hydroxybutanoyl-CoA(4-) + NAD+  (cytosol)
   Genes: (F982_RS07535 or F982_RS17430 or F982_RS19765 or F982_RS12825) and F982_RS19765
   MetaNetX MNXR2899

114. 3-hydroxyacyl-CoA dehydratase (3-hydroxybutanoyl-CoA) (ECOAH1), EC 4.2.1.17
   (S)-3-hydroxybutanoyl-CoA(4-) <-> crotonoyl-CoA(4-) + H2O  (cytosol)
   Genes: F982_RS16135 or F982_RS18355 or F982_RS17430 or F982_RS12220 or F982_RS05210 or F982_RS14470
   MetaNetX MNXR1863

115. 3-hydroxyacyl-CoA dehydrogenase (3-oxohexanoyl-CoA) (HACD2), EC 1.1.1.35
   3-Oxohexanoyl-CoA + H+ + NADH <-> (S)-3-Hydroxyhexanoyl-CoA + NAD+  (cytosol)
   Genes: (F982_RS07535 or F982_RS17430 or F982_RS12825 or F982_RS19765) and F982_RS19765
   MetaNetX MNXR2901

116. 3-hydroxyacyl-CoA dehydrogenase (3-oxooctanoyl-CoA) (HACD3), EC 1.1.1.35
   3-Oxooctanoyl-CoA + H+ + NADH <-> (S)-3-Hydroxyoctanoyl-CoA + NAD+  (cytosol)
   Genes: F982_RS19765 and (F982_RS19765 or F982_RS12825 or F982_RS17430 or F982_RS07535)
   MetaNetX MNXR2902

117. 3-hydroxyacyl-CoA dehydratase (3-hydroxyoctanoyl-CoA) (ECOAH3), EC 4.2.1.17
   (S)-3-Hydroxyoctanoyl-CoA <-> H2O + trans-Oct-2-enoyl-CoA  (cytosol)
   Genes: F982_RS12220 or F982_RS17430 or F982_RS14470 or F982_RS05210 or F982_RS18355 or F982_RS16135
   MetaNetX MNXR1867

118. acyl-CoA dehydrogenase (octanoyl-CoA), reversed (ACOAD3rev), EC 1.3.8.7, 1.3.8.8
   H+ + NADH + trans-Oct-2-enoyl-CoA -> NAD+ + Octanoyl-CoA (n-C8:0CoA)  (cytosol)
   Genes: F982_RS09300 or F982_RS20515 or F982_RS06605 or F982_RS20310 or F982_RS18320 or F982_RS06885
   MetaNetX MNXR415

119. 3-hydroxyacyl-CoA dehydrogenase (3-oxodecanoyl-CoA) (HACD4), EC 1.1.1.35
   3-Oxodecanoyl-CoA + H+ + NADH <-> (S)-3-Hydroxydecanoyl-CoA + NAD+  (cytosol)
   Genes: (F982_RS12825 or F982_RS19765 or F982_RS17430 or F982_RS07535) and F982_RS19765
   MetaNetX MNXR2903

120. 3-hydroxyacyl-CoA dehydratase (3-hydroxydecanoyl-CoA) (ECOAH4), EC 4.2.1.17
   (S)-3-Hydroxydecanoyl-CoA <-> trans-Dec-2-enoyl-CoA + H2O  (cytosol)
   Genes: F982_RS16135 or F982_RS18355 or F982_RS05210 or F982_RS14470 or F982_RS17430 or F982_RS12220
   MetaNetX MNXR1868

121. acyl-CoA dehydrogenase (decanoyl-CoA), reversed (ACOAD4rev), EC 1.3.8.7, 1.3.8.8
   trans-Dec-2-enoyl-CoA + H+ + NADH -> Decanoyl-CoA (n-C10:0CoA) + NAD+  (cytosol)
   Genes: F982_RS20310 or F982_RS18320 or F982_RS06605 or F982_RS06885 or F982_RS09300 or F982_RS20515
   MetaNetX MNXR417

122. 3-hydroxyacyl-CoA dehydrogenase (3-oxododecanoyl-CoA) (HACD5), EC 1.1.1.35
   3-Oxododecanoyl-CoA + H+ + NADH <-> (S)-3-Hydroxydodecanoyl-CoA + NAD+  (cytosol)
   Genes: (F982_RS19765 or F982_RS12825 or F982_RS17430 or F982_RS07535) and F982_RS19765
   MetaNetX MNXR2904

123. 3-hydroxyacyl-CoA dehydratase (3-hydroxydodecanoyl-CoA) (ECOAH5), EC 4.2.1.17
   (S)-3-Hydroxydodecanoyl-CoA <-> trans-Dodec-2-enoyl-CoA + H2O  (cytosol)
   Genes: F982_RS12220 or F982_RS17430 or F982_RS14470 or F982_RS05210 or F982_RS18355 or F982_RS16135
   MetaNetX MNXR1869

124. acyl-CoA dehydrogenase (dodecanoyl-CoA), reversed (ACOAD5rev), EC 1.3.8.7, 1.3.8.8
   trans-Dodec-2-enoyl-CoA + H+ + NADH -> Dodecanoyl-CoA (n-C12:0CoA) + NAD+  (cytosol)
   Genes: F982_RS06885 or F982_RS06605 or F982_RS20310 or F982_RS18320 or F982_RS20515 or F982_RS09300
   MetaNetX MNXR419

125. 3-hydroxyacyl-CoA dehydrogenase (3-oxotetradecanoyl-CoA) (HACD6), EC 1.1.1.35
   3-Oxotetradecanoyl-CoA + H+ + NADH <-> (S)-3-Hydroxytetradecanoyl-CoA + NAD+  (cytosol)
   Genes: F982_RS19765 and (F982_RS17430 or F982_RS07535 or F982_RS12825 or F982_RS19765)
   MetaNetX MNXR2905

126. 3-hydroxyacyl-CoA dehydratase (3-hydroxytetradecanoyl-CoA) (ECOAH6), EC 4.2.1.17
   (S)-3-Hydroxytetradecanoyl-CoA <-> H2O + trans-Tetradec-2-enoyl-CoA  (cytosol)
   Genes: F982_RS14470 or F982_RS05210 or F982_RS12220 or F982_RS17430 or F982_RS18355 or F982_RS16135
   MetaNetX MNXR1870

127. acyl-CoA dehydrogenase (tetradecanoyl-CoA), reversed (ACOAD6rev), EC 1.3.8.7, 1.3.8.8
   H+ + NADH + trans-Tetradec-2-enoyl-CoA -> NAD+ + Tetradecanoyl-CoA (n-C14:0CoA)  (cytosol)
   Genes: F982_RS20310 or F982_RS18320 or F982_RS06605 or F982_RS06885 or F982_RS09300 or F982_RS20515
   MetaNetX MNXR421

128. 3-hydroxyacyl-CoA dehydrogenase (3-oxohexadecanoyl-CoA) (HACD7), EC 1.1.1.35
   3-oxopalmitoyl-CoA(4-) + H+ + NADH <-> (S)-3-Hydroxyhexadecanoyl-CoA + NAD+  (cytosol)
   Genes: (F982_RS19765 or F982_RS12825 or F982_RS17430 or F982_RS07535) and F982_RS19765
   MetaNetX MNXR2906

129. 3-hydroxyacyl-CoA dehydratase (3-hydroxyhexadecanoyl-CoA) (ECOAH7), EC 4.2.1.17
   (S)-3-Hydroxyhexadecanoyl-CoA <-> H2O + trans-Hexadec-2-enoyl-CoA  (cytosol)
   Genes: F982_RS18355 or F982_RS16135 or F982_RS12220 or F982_RS17430 or F982_RS14470 or F982_RS05210
   MetaNetX MNXR1871

130. acyl-CoA dehydrogenase (hexadecanoyl-CoA), irreversible (ACOAD7i), EC 1.3.8.7, 1.3.8.8
   H+ + trans-Hexadec-2-enoyl-CoA + NADH -> NAD+ + Palmitoyl-CoA (n-C16:0CoA)  (cytosol)
   Genes: F982_RS20515 or F982_RS09300 or F982_RS06885 or F982_RS20310 or F982_RS18320 or F982_RS06605
   MetaNetX MNXR423

131. 3-hydroxyadipyl-CoA dehydrogenase (NADH) (HADPCOADH3), EC 1.1.1.35
   (3S)-3-Hydroxyadipyl-CoA + NAD+ -> H+ + NADH + 3-Oxoadipyl-CoA  (cytosol)
   Genes: (F982_RS12825 or F982_RS19765 or F982_RS17430 or F982_RS07535) and F982_RS19765
   MetaNetX MNXR60328